One subsystem of BiGGr 562_61490, a genome-scale metabolic model of Escherichia coli (genome 562.61490): 16 reactions and 15 genes.
The model file names no subsystems; reactions are grouped by the subsystem or pathway that their identifiers have in BiGG, VMH, KEGG or MetaCyc, so a group may be only a fragment of its pathway.

1. 3-isopropylmalate dehydrogenase, EC 1.1.1.85
   (2R,3S)-3-isopropylmalate(2-) + NAD(1-) => (2S)-2-isopropyl-3-oxosuccinate(2-) + hydron + NADH(2-)  (cytosol)
   Genes: OHNDLNHM_03447

2. 2-Oxo-4-methyl-3-carboxypentanoate decarboxylation, EC 1.1.1.85
   (2S)-2-isopropyl-3-oxosuccinate(2-) + hydron => 4-methyl-2-oxopentanoate + carbon dioxide  (cytosol)
   Genes: none (spontaneous)

3. leucine transaminase (irreversible), EC 2.6.1.42, 2.6.1.6, 2.6.1.67
   4-methyl-2-oxopentanoate + L-glutamate(1-) => 2-oxoglutarate(2-) + L-leucine zwitterion  (cytosol)
   Genes: OHNDLNHM_04633 or OHNDLNHM_03980

4. isoleucine transaminase, EC 2.6.1.42
   2-oxoglutarate(2-) + L-isoleucine zwitterion <=> (S)-3-methyl-2-oxovalerate + L-glutamate(1-)  (cytosol)
   Genes: OHNDLNHM_04633

5. valine transaminase, EC 2.6.1.42, 2.6.1.6
   2-oxoglutarate(2-) + L-valine zwitterion <=> 3-methyl-2-oxobutanoate + L-glutamate(1-)  (cytosol)
   Genes: OHNDLNHM_04633

6. 2-isopropylmalate synthase, EC 2.3.3.13
   3-methyl-2-oxobutanoate + acetyl-CoA(4-) + water => (2S)-2-isopropylmalate(2-) + coenzyme A(4-) + hydron  (cytosol)
   Genes: OHNDLNHM_03446

7. 2-isopropylmalate hydratase, EC 4.2.1.33
   2-isopropylmaleate(2-) + water <=> (2S)-2-isopropylmalate(2-)  (cytosol)
   Genes: OHNDLNHM_03449 and OHNDLNHM_03448

8. 2-aceto-2-hydroxybutanoate synthase, EC 2.2.1.6
   2-oxobutanoate + hydron + pyruvate => (S)-2-acetyl-2-hydroxybutanoate + carbon dioxide  (cytosol)
   Genes: (OHNDLNHM_04544 and OHNDLNHM_04545) or (OHNDLNHM_03444 and OHNDLNHM_03443)

9. ketol-acid reductoisomerase (2-Acetolactate), EC 1.1.1.86
   (S)-2-acetyl-2-hydroxybutanoate + hydron + NADPH(4-) <=> (2R,3R)-2,3-dihydroxy-3-methylpentanoate + NADP(3-)  (cytosol)
   Genes: OHNDLNHM_04637

10. Dihydroxy-acid dehydratase (2,3-dihydroxy-3-methylpentanoate), EC 4.2.1.9
   (2R,3R)-2,3-dihydroxy-3-methylpentanoate => (S)-3-methyl-2-oxovalerate + water  (cytosol)
   Genes: OHNDLNHM_04634

11. ketol-acid reductoisomerase (2,3-dihydroxy-3-methylbutanoate), EC 1.1.1.383, 1.1.1.86
   (R)-2,3-dihydroxy-3-methylbutanoate + NADP(3-) <=> (2S)-2-hydroxy-2-methyl-3-oxobutanoate + hydron + NADPH(4-)  (cytosol)
   Genes: OHNDLNHM_04637

12. acetolactate synthase, EC 2.2.1.6
   hydron + 2 pyruvate => (2S)-2-hydroxy-2-methyl-3-oxobutanoate + carbon dioxide  (cytosol)
   Genes: (OHNDLNHM_03444 and OHNDLNHM_03443) or (OHNDLNHM_04544 and OHNDLNHM_04545)

13. Valine-pyruvate aminotransferase, EC 2.6.1.66
   3-methyl-2-oxobutanoate + L-alanine <=> pyruvate + L-valine zwitterion  (cytosol)
   Genes: OHNDLNHM_04382

14. dihydroxy-acid dehydratase (2,3-dihydroxy-3-methylbutanoate), EC 4.2.1.9
   (R)-2,3-dihydroxy-3-methylbutanoate => 3-methyl-2-oxobutanoate + water  (cytosol)
   Genes: OHNDLNHM_04634

15. 3-isopropylmalate dehydratase, EC 4.2.1.33
   (2R,3S)-3-isopropylmalate(2-) <=> 2-isopropylmaleate(2-) + water  (cytosol)
   Genes: OHNDLNHM_03449 and OHNDLNHM_03448

16. L-threonine deaminase, EC 4.3.1.19
   L-threonine zwitterion => 2-oxobutanoate + ammonium  (cytosol)
   Genes: OHNDLNHM_04635 or OHNDLNHM_00253

Genes: OHNDLNHM_04633, OHNDLNHM_03449, OHNDLNHM_03448, OHNDLNHM_04544, OHNDLNHM_04545, OHNDLNHM_03444, OHNDLNHM_03443, OHNDLNHM_04634, OHNDLNHM_03980, OHNDLNHM_03447, OHNDLNHM_04637, OHNDLNHM_03446, OHNDLNHM_04635, OHNDLNHM_00253, OHNDLNHM_04382

Subsystem: Valine, leucine, and isoleucine metabolism